Inositol phosphate metabolism in Mycobacterium kansasii ATCC 12478
Subsystem of KBase model GCF_000157895.3, a genome-scale metabolic model of Mycobacterium kansasii ATCC 12478. It holds 3 reactions and 3 genes.
The model file names no subsystems; reactions are grouped by the subsystem or pathway that their identifiers have in BiGG, VMH, KEGG or MetaCyc, so a group may be only a fragment of its pathway.

reaction | equation | compartment | EC | gene rule | PMID
1D-myo-Inositol 1-phosphate phosphohydrolase | H2O + Inositol 1-phosphate -> Phosphate + L-Inositol | cytosol | 3.1.3.25 | MKAN_RS24230 | -
myo-Inositol-1-phosphate synthase | Inositol 1-phosphate <-> D-glucose-6-phosphate | cytosol | - | MKAN_RS14425 and MKAN_RS27155 | -
1D-myo-Inositol 4-phosphate phosphohydrolase | H2O + Inositol 4-phosphate -> Phosphate + L-Inositol | cytosol | 3.1.3.25 | MKAN_RS24230 | -

Genes: MKAN_RS24230, MKAN_RS14425, MKAN_RS27155